Metabolic pathways - Elaeis guineensis (African oil palm) (part 12 of 13)
KEGG pathway egu01100
Organism: Elaeis guineensis (African oil palm) (Eukaryotes > Plants > Monocots > Palm family)
Projected from a reference pathway through KEGG orthologs, so not all of it need apply to this organism.

Further reactions:
  Lactosylceramide sulfate <=> Gangliotriaosylceramide-II3 sulfate. Gangliotriaosylceramide-II3 sulfate + H2O <=> Lactosylceramide sulfate + N-Acetyl-D-galactosamine (R12963, EC 3.2.1.52). Catalysed by hexosaminidase: 105034893, 105036046, 105055403, 105057049.
  Glutathione <=> Cys-Gly. Glutathione + H2O <=> Cys-Gly + L-Glutamate (R00494, EC 3.4.19.13). Catalysed by gamma-glutamyltranspeptidase / glutathione hydrolase / leukotriene-C4 hydrolase: 105033021, 105044445.
  Cys-Gly <=> Glycine + L-Cysteine. Cys-Gly + H2O <=> L-Cysteine + Glycine (R00899, EC 3.4.11.1, 3.4.11.2). Catalysed by leucyl aminopeptidase: 105050732, 105060178; aminopeptidase N: 105055608.
  Glutathione <=> (5-L-Glutamyl)-L-amino acid. Glutathione + L-Amino acid <=> Cys-Gly + (5-L-Glutamyl)-L-amino acid (R01262, EC 2.3.2.2). Catalysed by gamma-glutamyltranspeptidase / glutathione hydrolase / leukotriene-C4 hydrolase: 105033021, 105044445.
  (5-L-Glutamyl)-L-amino acid <=> 5-Oxoproline. (5-L-Glutamyl)-L-amino acid <=> 5-Oxoproline + L-Amino acid (R03749, EC 4.3.2.9). Catalysed by gamma-glutamylcyclotransferase, plant: 105039351, 105050450, 105050890, 105060924.
  Glutathione <=> R-S-Glutathione. RX + Glutathione <=> Halide + R-S-Glutathione (R03522, EC 2.5.1.18). Catalysed by glutathione S-transferase: GST (105032150), 105032151, 105032161, 105032162, 105032485, 105034177, 105034965, 105036869, 105037017, 105037647, 105037842, 105041057, 105042254, 105042576, 105042577, 105043364, 105043366, 105043368, 105043548, 105044931, 105045274, 105046060, 105046217, 105046779, 105046780, 105046781, 105046782, 105046783, 105048525, 105048526, 105054170, 105054171, 105055154, 105056589, 105056590, 105057284, 105057287, 105057288, 105057499, 105057828, 105057829, 105058317, 105058471, 105058473, 105058893, 105059415, 105059433, 105060265, 105060568, 105061212, 114914111, 140853267, 140853771, 140855416, 140855417, 140855580, 140855581, 140855582, 140855583, 140857202, 140857888, 140857891; glutathione dehydrogenase/transferase: 105037245, 105044500, 105053239, 105057001.
  R-S-Glutathione <=> R-S-Cysteinylglycine. R-S-Glutathione + H2O <=> R-S-Cysteinylglycine + L-Glutamate (R03916, EC 2.3.2.2). Catalysed by gamma-glutamyltranspeptidase / glutathione hydrolase / leukotriene-C4 hydrolase: 105033021, 105044445.
  R-S-Cysteinylglycine <=> S-Substituted L-cysteine. R-S-Cysteinylglycine + H2O <=> S-Substituted L-cysteine + Glycine (R04951, EC 3.4.11.1, 3.4.11.2). Catalysed by leucyl aminopeptidase: 105050732, 105060178; aminopeptidase N: 105055608.
  Glutathione disulfide <=> Glutathione. 2 Glutathione + NADP+ <=> Glutathione disulfide + NADPH + H+ (R00115, EC 1.8.1.7). Catalysed by glutathione reductase (NADPH): 105032941, 105042176, 105053424, 105055818.
  Glutathione disulfide <=> Glutathione. Hydrogen peroxide + 2 Glutathione <=> Glutathione disulfide + 2 H2O (R00274, EC 1.11.1.9). Catalysed by glutathione peroxidase: 105032315, 105034284, 105038124, 105042890, 105051432.
  Glutathione disulfide <=> Glutathione. 2 Glutathione + ROOH <=> Glutathione disulfide + H2O + ROH (R12578, EC 1.11.1.27). Catalysed by peroxiredoxin 6: 105044939, 105055094.
  Paragloboside <=> IV4Gala-nLc4-Cer. UDP-D-galactose + Paragloboside <=> UDP + IV4Gala-nLc4-Cer (R11375, EC 2.4.1.228). Catalysed by lactosylceramide 4-alpha-galactosyltransferase: 105042837, 105042838, 105053509, 105055492.
  Dolichyl diphosphate <=> Dolichyl phosphate. Dolichyl diphosphate + H2O <=> Dolichyl phosphate + Orthophosphate (R01004, EC 3.6.1.43). Catalysed by dolichyldiphosphatase: 105044631, 105057076.
  Peptide <=> L-Proline. Peptide + H2O <=> L-Proline + Peptide (R00135, EC 3.4.11.5). Catalysed by proline iminopeptidase: 105047374.
  Pyridoxal <=> Pyridoxal phosphate. Pyridoxal phosphate + H2O <=> Pyridoxal + Orthophosphate (R00173, EC 3.1.3.74). Catalysed by pyridoxal phosphate phosphatase PHOSPHO2: 105040479, 105042868, 105047311, 105047312.
  P1,P3-Bis(5'-adenosyl) triphosphate <=> ADP. P1,P3-Bis(5'-adenosyl) triphosphate + H2O <=> ADP + AMP (R00187, EC 3.6.1.29). Catalysed by bis(5'-adenosyl)-triphosphatase: 105046045, 105052342.
  L-Asparagine <=> L-Aspartate. L-Asparagine + H2O <=> L-Aspartate + Ammonia (R00485, EC 3.5.1.1). Catalysed by L-asparaginase / beta-aspartyl-peptidase: 105033206, 105049536, 105052929.
  Formamide <=> Ammonia. Formamide + H2O <=> Formate + Ammonia (R00524, EC 3.5.1.49). Catalysed by formamidase: 105034073, 105058674, 105058713, 140850868, 140855631, 140855632.
  L-Asparagine <=> L-Aspartate. ATP + L-Aspartate + L-Glutamine + H2O <=> AMP + Diphosphate + L-Asparagine + L-Glutamate (R00578, EC 6.3.5.4). Catalysed by asparagine synthase (glutamine-hydrolysing): 105034084, 105042098, 105045849.
  ITP <=> IDP. ITP + H2O <=> IDP + Orthophosphate (R00719, EC 3.6.1.5). Catalysed by apyrase: 105041734, 105046103, 105058311; apyrase: 105044896, 105046067, 105046068, 105057256, 140858074.
  IDP <=> IMP. IDP + H2O <=> IMP + Orthophosphate (R00961, EC 3.6.1.5). Catalysed by apyrase: 105041734, 105046103, 105058311; apyrase: 105044896, 105046067, 105046068, 105057256, 140858074.
  ITP <=> IMP. ITP + H2O <=> IMP + Diphosphate (R00720, EC 3.6.1.66). Catalysed by XTP/dITP diphosphohydrolase: 105043160, 140850806.
  ITP <=> IDP. ATP + IDP <=> ADP + ITP (R00722, EC 2.7.4.6). Catalysed by nucleoside-diphosphate kinase: 105034341, 105043765, 105047333, 105053002, 105053933.
  Ethanol <=> Acetaldehyde. Ethanol + NADP+ <=> Acetaldehyde + NADPH + H+ (R00746, EC 1.1.1.2). Catalysed by alcohol dehydrogenase (NADP+): 105034918, 105036547, 105045912, 105045914, 105046353, 105056886, 105057038.
  Ethanol <=> Acetaldehyde. Ethanol + NAD+ <=> Acetaldehyde + NADH + H+ (R00754, EC 1.1.1.1). Catalysed by S-(hydroxymethyl)glutathione dehydrogenase / alcohol dehydrogenase: 105041436, 105041437, 105055771, 105059176; alcohol dehydrogenase class-P: 105033106, 105034612, 105036492, 105037800, 105038502, 105038504, 105038505, 105053731.
  2-(alpha-Hydroxyethyl)thiamine diphosphate <=> Acetaldehyde. Acetaldehyde + Thiamin diphosphate <=> 2-(alpha-Hydroxyethyl)thiamine diphosphate (R00755, EC 4.1.1.1). Catalysed by pyruvate decarboxylase: 105038446, 105044565, 105045855, 105047597.
  Sucrose 6'-phosphate <=> UDP-glucose. UDP-glucose + D-Fructose 6-phosphate <=> UDP + Sucrose 6'-phosphate (R00766, EC 2.4.1.14). Catalysed by sucrose-phosphate synthase: 105036668, 105039053, 105049657, 105050124, 105051141.
  D-Sorbitol <=> D-Fructose. D-Sorbitol + NAD+ <=> D-Fructose + NADH + H+ (R00875, EC 1.1.1.14). Catalysed by L-iditol 2-dehydrogenase: 105034274, 105047077, 105059340, 105059341, 140858491.
  Dolichyl phosphate D-mannose <=> GDP-mannose + Dolichyl phosphate. GDP-mannose + Dolichyl phosphate <=> GDP + Dolichyl phosphate D-mannose (R01009, EC 2.4.1.83). Catalysed by dolichol-phosphate mannosyltransferase: 105038758, 105051278; dolichol phosphate-mannose biosynthesis regulatory protein: 105050244; dolichol-phosphate mannosyltransferase subunit 3: 105038644, 105053781.
  D-Ribose <=> D-Ribose 5-phosphate. ATP + D-Ribose <=> ADP + D-Ribose 5-phosphate (R01051, EC 2.7.1.15). Catalysed by ribokinase: 105048953.
  ADP-ribose <=> D-Ribose 5-phosphate. ADP-ribose + H2O <=> AMP + D-Ribose 5-phosphate (R01054, EC 3.6.1.13, 3.6.1.53). Catalysed by manganese-dependent ADP-ribose/CDP-alcohol diphosphatase: 105052964; ADP-ribose/FAD diphosphatase: 105055262, 105058872.
  L-Asparagine <=> 3-Cyano-L-alanine. L-Asparagine <=> 3-Cyano-L-alanine + H2O (R01267, EC 3.5.5.4, 4.2.1.65). Catalysed by beta-cyano-L-alanine hydratase/nitrilase: 140850803.
  Nicotinamide-beta-riboside <=> Nicotinamide. Nicotinamide-beta-riboside + H2O <=> Nicotinamide + D-Ribose (R01273, EC 3.2.2.3). Catalysed by uridine nucleosidase: 105035805, 105036593, 105038591, 105061383.
  2-Oxosuccinamate <=> Oxaloacetate. 2-Oxosuccinamate + H2O <=> Oxaloacetate + Ammonia (R00348, EC 3.5.1.3). Catalysed by omega-amidase: 105041814, 105056460, 105058641.
  Acyl-[acyl-carrier protein] <=> trans-2,3-Dehydroacyl-[acyl-carrier protein]. Acyl-[acyl-carrier protein] + NADP+ <=> trans-2,3-Dehydroacyl-[acyl-carrier protein] + NADPH + H+ (R01404, EC 1.3.1.10, 1.3.1.-). Catalysed by enoyl-[acyl-carrier protein] reductase I: 105050202, 105061231; mitochondrial enoyl-[acyl-carrier protein] reductase / trans-2-enoyl-CoA reductase: 105045788.
  1,4-beta-D-Xylan <=> D-Xylose. D-Xylose + 1,4-beta-D-Xylan <=> 1,4-beta-D-Xylan + H2O (R01433, EC 3.2.1.37). Catalysed by xylan 1,4-beta-xylosidase: 105040075, 105040076, 105040077, 105056534.
  D-Xylose <=> D-Xylulose (R01432, EC 5.3.1.5). Catalysed by xylose isomerase: 105057722.
  alpha-D-Xylose 1-phosphate <=> UDP-D-xylose. UTP + alpha-D-Xylose 1-phosphate <=> Diphosphate + UDP-D-xylose (R01471, EC 2.7.7.64). Catalysed by UDP-sugar pyrophosphorylase: 105049301.
  Deoxycytidine <=> dCMP. dCMP + H2O <=> Deoxycytidine + Orthophosphate (R01664, EC 3.1.3.5, 3.1.3.89). Catalysed by 5'/3'-nucleotidase: 105034292, 105047656, 105054982; 5'-deoxynucleotidase: 105031984, 105047108.
  Butanoic acid <=> Butanoyl-CoA. ATP + Butanoic acid + CoA <=> AMP + Diphosphate + Butanoyl-CoA (R01176, EC 6.2.1.2). Catalysed by acetate/butyrate---CoA ligase: 105045056, 105057401.
  Pyridoxal <=> Pyridoxine. Pyridoxine + NADP+ <=> Pyridoxal + NADPH + H+ (R01708, EC 1.1.1.65). Catalysed by pyridoxine 4-dehydrogenase: 105043485.
  Pyridoxal <=> Pyridoxamine. Pyridoxamine + H2O + Oxygen <=> Pyridoxal + Ammonia + Hydrogen peroxide (R01710, EC 1.4.3.5). Catalysed by pyridoxamine 5'-phosphate oxidase: 105043436.
  Pyridoxal <=> Pyridoxine. Pyridoxine + Oxygen <=> Pyridoxal + Hydrogen peroxide (R01711, EC 1.4.3.5). Catalysed by pyridoxamine 5'-phosphate oxidase: 105043436.
  (R)-S-Lactoylglutathione <=> (R)-Lactate. (R)-S-Lactoylglutathione + H2O <=> Glutathione + (R)-Lactate (R01736, EC 3.1.2.6). Catalysed by hydroxyacylglutathione hydrolase: 105035196, 105037371, 105037620, 105049828.
  ADP-ribose <=> alpha-D-Ribose 1-phosphate. ADP-ribose + H2O <=> alpha-D-Ribose 1-phosphate + AMP (R01885, EC 3.6.1.21). Catalysed by ADP-sugar diphosphatase: 105054694.
  D-Glucosamine <=> D-Glucosamine 6-phosphate. ATP + D-Glucosamine <=> ADP + D-Glucosamine 6-phosphate (R01961, EC 2.7.1.1). Catalysed by hexokinase: 105040386, 105040520, 105044145, 105045358, 105047281, 105057669, 105060091, 140857098.
  O-Acetyl-L-homoserine <=> L-Homocysteine. O-Acetyl-L-homoserine + Thiosulfate + Thioredoxin + H+ <=> L-Homocysteine + Sulfite + Thioredoxin disulfide + Acetate (R02026). Catalysed by cystathionine gamma-synthase: 105056640, 105058567.
  Imidazole-4-acetaldehyde <=> Imidazole-4-acetate. Imidazole-4-acetaldehyde + NAD+ + H2O <=> Imidazole-4-acetate + NADH + H+ (R04065, EC 1.2.1.3). Catalysed by aldehyde dehydrogenase (NAD+): 105039198, 105039648, 105043499, 105045021, 105050327, 105050328, 105051810, 105057340, 105059357; aldehyde dehydrogenase family 7 member A1: 105042090.
  5alpha-Pregnane-3,20-dione <=> Progesterone. 5alpha-Pregnane-3,20-dione + NADP+ <=> Progesterone + NADPH + H+ (R02208, EC 1.3.1.22). Catalysed by 3-oxo-5-alpha-steroid 4-dehydrogenase 3 / polyprenol reductase: 105043343.
  Arachidonate <=> Phosphatidylcholine. Phosphatidylcholine + H2O <=> 1-Acyl-sn-glycero-3-phosphocholine + Arachidonate (R01317, EC 3.1.1.4). Catalysed by secretory phospholipase A2: 105041304, 105048738; TAG lipase / steryl ester hydrolase / phospholipase A2 / LPA acyltransferase: 105045555, 105057653.
  Nicotinamide-beta-riboside <=> Nicotinamide D-ribonucleotide. Nicotinamide D-ribonucleotide + H2O <=> Nicotinamide-beta-riboside + Orthophosphate (R02323, EC 3.1.3.5, 3.1.3.-). Catalysed by 5'/3'-nucleotidase: 105034292, 105047656, 105054982; pyrimidine and pyridine-specific 5'-nucleotidase: 105040129.
  Nicotinamide D-ribonucleotide <=> NAD+. NAD+ + H2O <=> AMP + Nicotinamide D-ribonucleotide (R00103, EC 3.6.1.22, 3.6.1.9). Catalysed by ectonucleotide pyrophosphatase/phosphodiesterase family member 1/3: 105047967; NAD+ diphosphatase: 105047838.
  Nicotinamide D-ribonucleotide <=> NAD+. ATP + Nicotinamide D-ribonucleotide <=> Diphosphate + NAD+ (R00137, EC 2.7.7.1, 2.7.7.18). Catalysed by nicotinamide mononucleotide adenylyltransferase: 105055765.
  Deoxycytidine <=> Deoxyuridine. Deoxycytidine + H2O <=> Deoxyuridine + Ammonia (R02485, EC 3.5.4.5). Catalysed by cytidine deaminase: 105047686, 105058482, 140858403.
  Deoxyuridine <=> dUMP. ATP + Deoxyuridine <=> ADP + dUMP (R02099, EC 2.7.1.21). Catalysed by thymidine kinase: 105034377, 105034855.
  Deoxyuridine <=> dUMP. dUMP + H2O <=> Deoxyuridine + Orthophosphate (R02102, EC 3.1.3.5, 3.1.3.89). Catalysed by 5'/3'-nucleotidase: 105034292, 105047656, 105054982; 5'-deoxynucleotidase: 105031984, 105047108.
  Cinnamaldehyde <=> Cinnamoyl-CoA. Cinnamaldehyde + CoA + NADP+ <=> Cinnamoyl-CoA + NADPH + H+ (R02506, EC 1.2.1.44). Catalysed by cinnamoyl-CoA reductase: 105032902, 105032903, 105034771, 105036005, 105050729, 105060184.
  Cinnamoyl-CoA <=> trans-Cinnamate. ATP + trans-Cinnamate + CoA <=> AMP + Diphosphate + Cinnamoyl-CoA (R02255, EC 6.2.1.12). Catalysed by 4-coumarate--CoA ligase: 105038663, 105039259, 105039619, 105042958, 105044100, 105048835, 105049351, 105050370, 105053813, 109506240, 140851637, 140851749.
  (R)-S-Lactoylglutathione <=> Methylglyoxal. (R)-S-Lactoylglutathione <=> Glutathione + Methylglyoxal (R02530, EC 4.4.1.5). Catalysed by lactoylglutathione lyase: 105040863, 105042244, 105048321, 105052660, 105061135, 140852592.
  Prostaglandin F2alpha <=> Prostaglandin E2. Prostaglandin F2alpha + NADP+ <=> Prostaglandin E2 + NADPH + H+ (R02581, EC 1.1.1.184, 1.1.1.189). Catalysed by carbonyl reductase 1: 105035155, 105051634.
  Prostaglandin E2 <=> Prostaglandin H2. Prostaglandin H2 <=> Prostaglandin E2 (R02265, EC 5.3.99.3). Catalysed by microsomal prostaglandin-E synthase 2: 105044026; cytosolic prostaglandin-E synthase: 105033771.
  N-Trimethyl-2-aminoethylphosphonate <=> CMP-N-trimethyl-2-aminoethylphosphonate. CTP + N-Trimethyl-2-aminoethylphosphonate <=> Diphosphate + CMP-N-trimethyl-2-aminoethylphosphonate (R02590, EC 2.7.7.15). Catalysed by choline-phosphate cytidylyltransferase: 105039695, 105043979, 105061179.
  beta-D-Fructose 2,6-bisphosphate <=> beta-D-Fructose 6-phosphate. beta-D-Fructose 2,6-bisphosphate + H2O <=> beta-D-Fructose 6-phosphate + Orthophosphate (R02731, EC 3.1.3.46). Catalysed by 6-phosphofructo-2-kinase / fructose-2,6-biphosphatase 3: 105044561.
  beta-D-Fructose 6-phosphate <=> alpha-D-Glucose 6-phosphate. alpha-D-Glucose 6-phosphate <=> beta-D-Fructose 6-phosphate (R02740, EC 5.3.1.9). Catalysed by glucose-6-phosphate isomerase: 105058489, 105060694.
  2-Deoxy-D-ribose 5-phosphate <=> Deoxyribose. 2-Deoxy-D-ribose 5-phosphate + ADP <=> Deoxyribose + ATP (R02750, EC 2.7.1.15). Catalysed by ribokinase: 105048953.
  3-Oxoacyl-[acyl-carrier protein] <=> (3R)-3-Hydroxyacyl-[acyl-carrier protein]. (3R)-3-Hydroxyacyl-[acyl-carrier protein] + NADP+ <=> 3-Oxoacyl-[acyl-carrier protein] + NADPH + H+ (R02767, EC 1.1.1.100). Catalysed by 3-oxoacyl-[acyl-carrier protein] reductase: 105034507, 105035074, 105035520, 105038672, 105042279, 105042280, 105051367, 105057927, 105058779, 140851662.
  (3R)-3-Hydroxyacyl-[acyl-carrier protein] <=> trans-2,3-Dehydroacyl-[acyl-carrier protein]. (3R)-3-Hydroxyacyl-[acyl-carrier protein] <=> trans-2,3-Dehydroacyl-[acyl-carrier protein] + H2O (R10208, EC 4.2.1.59). Catalysed by 3-hydroxyacyl-[acyl-carrier-protein] dehydratase: 105038379, 105051936.
  UDPMurNAc(oyl-L-Ala-D-gamma-Glu-L-Lys-D-Ala-D-Ala) <=> MurAc(oyl-L-Ala-D-gamma-Glu-L-Lys-D-Ala-D-Ala)-diphospho-undecaprenol. UDPMurNAc(oyl-L-Ala-D-gamma-Glu-L-Lys-D-Ala-D-Ala) + di-trans,poly-cis-Undecaprenyl phosphate <=> UMP + MurAc(oyl-L-Ala-D-gamma-Glu-L-Lys-D-Ala-D-Ala)-diphospho-undecaprenol (R05629, EC 2.7.8.13). Catalysed by phospho-N-acetylmuramoyl-pentapeptide-transferase: 105040642, 105043783.
  MurAc(oyl-L-Ala-D-gamma-Glu-L-Lys-D-Ala-D-Ala)-diphospho-undecaprenol <=> Undecaprenyl-diphospho-N-acetylmuramoyl-(N-acetylglucosamine)-L-alanyl-gamma-D-glutamyl-L-lysyl-D-alanyl-D-alanine. MurAc(oyl-L-Ala-D-gamma-Glu-L-Lys-D-Ala-D-Ala)-diphospho-undecaprenol + UDP-N-acetyl-alpha-D-glucosamine <=> Undecaprenyl-diphospho-N-acetylmuramoyl-(N-acetylglucosamine)-L-alanyl-gamma-D-glutamyl-L-lysyl-D-alanyl-D-alanine + UDP (R05662, EC 2.4.1.227). Catalysed by UDP-N-acetylglucosamine--N-acetylmuramyl-(pentapeptide) pyrophosphoryl-undecaprenol N-acetylglucosamine transferase: 105033764, 105041272.
  XTP <=> Xanthosine 5'-phosphate. XTP + H2O <=> Xanthosine 5'-phosphate + Diphosphate (R02720, EC 3.6.1.66). Catalysed by XTP/dITP diphosphohydrolase: 105043160, 140850806.
  Tropine <=> Tropinone. Tropine + NADP+ <=> Tropinone + NADPH + H+ (R02832, EC 1.1.1.206). Catalysed by tropinone reductase I: 105036843, 105044348, 105052187, 105052189, 105052200, 140850788, 140851920, 140859634.
  Pantetheine <=> Pantetheine 4'-phosphate. ATP + Pantetheine <=> ADP + Pantetheine 4'-phosphate (R02971, EC 2.7.1.33). Catalysed by type II pantothenate kinase: 105053124.
  Leukotriene B4 <=> Leukotriene A4. Leukotriene A4 + H2O <=> Leukotriene B4 (R03057, EC 3.3.2.6). Catalysed by leukotriene-A4 hydrolase: 105045786, 109505857.
  3-Mercaptolactate <=> Mercaptopyruvate. 3-Mercaptolactate + NAD+ <=> Mercaptopyruvate + NADH + H+ (R03104, EC 1.1.1.27). Catalysed by L-lactate dehydrogenase: 105054989, 105059508.
  Kaempferol <=> Dihydrokaempferol. Dihydrokaempferol + 2-Oxoglutarate + Oxygen <=> Kaempferol + Succinate + CO2 + H2O (R03126, EC 1.14.20.6). Catalysed by flavonol synthase: 105058232.
  O-Acetyl-L-homoserine <=> L-Cystathionine. O-Acetyl-L-homoserine + L-Cysteine <=> L-Cystathionine + Acetate (R03217, EC 2.5.1.48). Catalysed by cystathionine gamma-synthase: 105056640, 105058567.
  4-Trimethylammoniobutanal <=> 4-Trimethylammoniobutanoate. 4-Trimethylammoniobutanal + NAD+ + H2O <=> 4-Trimethylammoniobutanoate + NADH + H+ (R03283, EC 1.2.1.3). Catalysed by aldehyde dehydrogenase (NAD+): 105039198, 105039648, 105043499, 105045021, 105050327, 105050328, 105051810, 105057340, 105059357; aldehyde dehydrogenase family 7 member A1: 105042090.
  1D-myo-Inositol 3,4,5,6-tetrakisphosphate <=> 1D-myo-Inositol 1,3,4,5,6-pentakisphosphate. ATP + 1D-myo-Inositol 3,4,5,6-tetrakisphosphate <=> ADP + 1D-myo-Inositol 1,3,4,5,6-pentakisphosphate (R03479, EC 2.7.1.134). Catalysed by inositol-1,3,4-trisphosphate 5/6-kinase / inositol-tetrakisphosphate 1-kinase: 105052534, 105053838, 105055908, 105058175, 105060139.
  2-Hydroxyglutarate <=> 2-Oxoglutarate. 2-Hydroxyglutarate + FAD <=> 2-Oxoglutarate + FADH2 (R03534, EC 1.1.99.2). Catalysed by 2-hydroxyglutarate dehydrogenase: 105032055.
  3'-AMP <=> Adenosine. 3'-AMP + H2O <=> Adenosine + Orthophosphate (R01562, EC 3.1.3.6). Catalysed by 5'/3'-nucleotidase: 105034292, 105047656, 105054982.
  3'-UMP <=> Uridine. 3'-UMP + H2O <=> Uridine + Orthophosphate (R01877, EC 3.1.3.6). Catalysed by 5'/3'-nucleotidase: 105034292, 105047656, 105054982.
  Cyanate <=> Carbamate. Cyanate + H+ + HCO3- <=> CO2 + Carbamate (R03546, EC 4.2.1.104). Catalysed by cyanate lyase: 105054453.
  Carbamate <=> Carbamoyl phosphate. ATP + Carbamate <=> ADP + Carbamoyl phosphate (R01395, EC 6.3.5.5). Catalysed by carbamoyl-phosphate synthase large subunit: 105035054, 105047650; carbamoyl-phosphate synthase small subunit: 105059138.
  L-Selenocysteine <=> L-Alanine + Hydrogen selenide. L-Selenocysteine + Reduced acceptor <=> Hydrogen selenide + L-Alanine + Acceptor (R03599, EC 4.4.1.16). Catalysed by cysteine desulfurase / selenocysteine lyase: 105046007.
  (9Z,11E)-(13S)-13-Hydroperoxyoctadeca-9,11-dienoic acid <=> Linoleate. Linoleate + Oxygen <=> (9Z,11E)-(13S)-13-Hydroperoxyoctadeca-9,11-dienoic acid (R03626, EC 1.13.11.12). Catalysed by lipoxygenase: 105038631, 105039460, 105041807, 105050486, 105051386, 105053112, 105056718, 105061262, 105061263, 140851551, 140851988, 140856490.
  Linoleate <=> Phosphatidylcholine. Phosphatidylcholine + H2O <=> 1-Acyl-sn-glycero-3-phosphocholine + Linoleate (R07064, EC 3.1.1.4). Catalysed by secretory phospholipase A2: 105041304, 105048738; TAG lipase / steryl ester hydrolase / phospholipase A2 / LPA acyltransferase: 105045555, 105057653.
  Glutaminyl-tRNA <=> L-Glutamine. ATP + L-Glutamine + tRNA(Gln) <=> AMP + Diphosphate + Glutaminyl-tRNA (R03652, EC 6.1.1.18). Catalysed by glutaminyl-tRNA synthetase: 105040359, 105058790.
  Aminoacetone <=> Methylglyoxal. Aminoacetone + H2O + Oxygen <=> Methylglyoxal + Ammonia + Hydrogen peroxide (R02529, EC 1.4.3.21). Catalysed by primary-amine oxidase: 105034269, 105044125, 105046503, 105055420.
  Phylloquinone <=> Phylloquinol. Phylloquinone + NADH + H+ <=> Phylloquinol + NAD+ (R03816, EC 1.6.5.2). Catalysed by NAD(P)H dehydrogenase (quinone): 105035611, 105046963, 105050389, 105052675, 105053266.
  Tryparedoxin <=> Tryparedoxin disulfide. 2'-Deoxyribonucleoside diphosphate + Tryparedoxin disulfide + H2O <=> Ribonucleoside diphosphate + Tryparedoxin (R08363, EC 1.17.4.1). Catalysed by ribonucleoside-diphosphate reductase subunit M1: 105038036, 105041246, 105048410; ribonucleoside-diphosphate reductase subunit M2: 105032431, 105042120.
  Protein lysine <=> Protein N6-methyl-L-lysine. Protein lysine + S-Adenosyl-L-methionine <=> Protein N6-methyl-L-lysine + S-Adenosyl-L-homocysteine (R03875, EC 2.1.1.354, 2.1.1.355, 2.1.1.357, 2.1.1.368, 2.1.1.369, 2.1.1.60). Catalysed by [histone H3]-lysine9 N-trimethyltransferase EHMT: 105034894, 105043130, 105049737, 105057553; [histone H3]-lysine4/36 N-trimethyltransferase SMYD: 105048725; [histone H3]-lysine36 N-dimethyltransferase SETMAR: 105034748; calmodulin-lysine N-methyltransferase: 105044069; [histone H3]-lysine4 N-trimethyltransferase ATXR3: 105034632; [histone H3]-lysine9 N-dimethyltransferase: 105045520; [histone H3]-lysine27 N-methyltransferase: 105038322, 105052055, 105054615.
  Protein N6-methyl-L-lysine <=> Protein N6,N6-dimethyl-L-lysine. S-Adenosyl-L-methionine + Protein N6-methyl-L-lysine <=> S-Adenosyl-L-homocysteine + Protein N6,N6-dimethyl-L-lysine (R04866, EC 2.1.1.354, 2.1.1.355, 2.1.1.357, 2.1.1.368, 2.1.1.60). Catalysed by [histone H3]-lysine9 N-trimethyltransferase EHMT: 105034894, 105043130, 105049737, 105057553; [histone H3]-lysine4/36 N-trimethyltransferase SMYD: 105048725; [histone H3]-lysine36 N-dimethyltransferase SETMAR: 105034748; calmodulin-lysine N-methyltransferase: 105044069; [histone H3]-lysine4 N-trimethyltransferase ATXR3: 105034632; [histone H3]-lysine9 N-dimethyltransferase: 105045520.
  Protein N6,N6-dimethyl-L-lysine <=> Protein N6,N6,N6-trimethyl-L-lysine. S-Adenosyl-L-methionine + Protein N6,N6-dimethyl-L-lysine <=> S-Adenosyl-L-homocysteine + Protein N6,N6,N6-trimethyl-L-lysine (R04867, EC 2.1.1.354, 2.1.1.355, 2.1.1.60). Catalysed by [histone H3]-lysine9 N-trimethyltransferase EHMT: 105034894, 105043130, 105049737, 105057553; [histone H3]-lysine4/36 N-trimethyltransferase SMYD: 105048725; calmodulin-lysine N-methyltransferase: 105044069; [histone H3]-lysine4 N-trimethyltransferase ATXR3: 105034632.
  Glutaminyl-tRNA <=> L-Glutamyl-tRNA(Gln). Glutaminyl-tRNA + L-Glutamate + Orthophosphate + ADP <=> L-Glutamyl-tRNA(Gln) + L-Glutamine + ATP + H2O (R03905, EC 6.3.5.7). Catalysed by aspartyl-tRNA(Asn)/glutamyl-tRNA(Gln) amidotransferase subunit A: 105056567; aspartyl-tRNA(Asn)/glutamyl-tRNA(Gln) amidotransferase subunit B: 105055783; aspartyl-tRNA(Asn)/glutamyl-tRNA(Gln) amidotransferase subunit C: 105034995.
  1,4-beta-D-Xylan <=> UDP-D-xylose. UDP-D-xylose + 1,4-beta-D-Xylan <=> UDP + 1,4-beta-D-Xylan (R03928, EC 2.4.2.24). Catalysed by 1,4-beta-D-xylan synthase: 105052561.
  3'-CMP <=> Cytidine. 3'-CMP + H2O <=> Cytidine + Orthophosphate (R02370, EC 3.1.3.6). Catalysed by 5'/3'-nucleotidase: 105034292, 105047656, 105054982.
  3-Hydroxyisovaleryl-CoA <=> 3-Methylcrotonyl-CoA. 3-Hydroxyisovaleryl-CoA <=> 3-Methylcrotonyl-CoA + H2O (R04137, EC 4.2.1.17). Catalysed by enoyl-CoA hydratase: 105045000.
  Globoside <=> alpha-D-Galactosyl-(1->4)-beta-D-galactosyl-(1->4)-beta-D-glucosyl-(1<->1)-ceramide. alpha-D-Galactosyl-(1->4)-beta-D-galactosyl-(1->4)-beta-D-glucosyl-(1<->1)-ceramide + N-Acetyl-D-galactosamine <=> Globoside + H2O (R04184, EC 3.2.1.52). Catalysed by hexosaminidase: 105034893, 105036046, 105055403, 105057049.
  alpha-D-Galactosyl-(1->4)-beta-D-galactosyl-(1->4)-beta-D-glucosyl-(1<->1)-ceramide <=> Lactosylceramide. alpha-D-Galactosyl-(1->4)-beta-D-galactosyl-(1->4)-beta-D-glucosyl-(1<->1)-ceramide + H2O <=> D-Galactose + Lactosylceramide (R03618, EC 3.2.1.22). Catalysed by alpha-galactosidase: 105035858, 105035979, 105057194.
  (2S,3S)-3-Hydroxy-2-methylbutanoyl-CoA <=> 2-Methylbut-2-enoyl-CoA. (2S,3S)-3-Hydroxy-2-methylbutanoyl-CoA <=> 2-Methylbut-2-enoyl-CoA + H2O (R04204, EC 4.2.1.17). Catalysed by enoyl-CoA hydratase: 105045000.
  2-Methylbut-2-enoyl-CoA <=> (S)-2-Methylbutanoyl-CoA. (S)-2-Methylbutanoyl-CoA + Acceptor <=> 2-Methylbut-2-enoyl-CoA + Reduced acceptor (R03172, EC 1.3.8.7). Catalysed by acyl-CoA dehydrogenase: 105045148.
  2-Aminoethylphosphonate <=> CMP-2-aminoethylphosphonate. CTP + 2-Aminoethylphosphonate <=> Diphosphate + CMP-2-aminoethylphosphonate (R04247, EC 2.7.7.14). Catalysed by ethanolamine-phosphate cytidylyltransferase: 105039347, 105046049, 105050448, 105052345.
  CMP-2-aminoethylphosphonate <=> Diacylglyceryl-2-aminoethylphosphonate. CMP-2-aminoethylphosphonate + 1,2-Diacyl-sn-glycerol <=> CMP + Diacylglyceryl-2-aminoethylphosphonate (R04920, EC 2.7.8.1). Catalysed by ethanolaminephosphotransferase: 105055169, 105059682.
  O-1-Alk-1-enyl-2-acyl-sn-glycero-3-phosphoethanolamine <=> 1-Alkenyl-2-acylglycerol. O-1-Alk-1-enyl-2-acyl-sn-glycero-3-phosphoethanolamine + H2O <=> 1-Alkenyl-2-acylglycerol + Ethanolamine phosphate (R07381, EC 3.1.4.3). Catalysed by phospholipase C: 105032686, 105035830, 105043910, 105046237, 105049017, 105049123, 105057602.
  O-1-Alk-1-enyl-2-acyl-sn-glycero-3-phosphoethanolamine <=> 1-Alkenyl-2-acylglycerol. O-1-Alk-1-enyl-2-acyl-sn-glycero-3-phosphoethanolamine + CMP <=> 1-Alkenyl-2-acylglycerol + CDP-ethanolamine (R07384, EC 2.7.8.1). Catalysed by ethanolaminephosphotransferase: 105055169, 105059682.
  O-1-Alk-1-enyl-2-acyl-sn-glycero-3-phosphoethanolamine <=> 2-Acyl-1-(1-alkenyl)-sn-glycero-3-phosphate. O-1-Alk-1-enyl-2-acyl-sn-glycero-3-phosphoethanolamine + H2O <=> 2-Acyl-1-(1-alkenyl)-sn-glycero-3-phosphate + Ethanolamine (R07385, EC 3.1.4.4). Catalysed by phospholipase D1/2: 105033970, 105035802, 105037890, 105045139, 105046310, 105047820, 105054164, 105055144, 105057542, 105059671, 105060163, 105061203; phospholipase D3/4: 105033675.
  Phosphatidylinositol-3,4,5-trisphosphate <=> 1-Phosphatidyl-D-myo-inositol 4,5-bisphosphate. Phosphatidylinositol-3,4,5-trisphosphate + H2O <=> 1-Phosphatidyl-D-myo-inositol 4,5-bisphosphate + Orthophosphate (R04513, EC 3.1.3.67). Catalysed by phosphatidylinositol-3,4,5-trisphosphate 3-phosphatase and dual-specificity protein phosphatase PTEN: 105035125, 105045483, 105056003.
  D-Galactosyl-N-acetyl-D-galactosaminyl-(N-acetylneuraminyl)-D-galactosyl-D-glucosylceramide <=> N-Acetyl-D-galactosaminyl-(N-acetylneuraminyl)-D-galactosyl-D-glucosylceramide. D-Galactosyl-N-acetyl-D-galactosaminyl-(N-acetylneuraminyl)-D-galactosyl-D-glucosylceramide + H2O <=> N-Acetyl-D-galactosaminyl-(N-acetylneuraminyl)-D-galactosyl-D-glucosylceramide + D-Galactose (R04633, EC 3.2.1.23). Catalysed by beta-galactosidase: 105047685.
  N-Acetyl-D-galactosaminyl-(N-acetylneuraminyl)-D-galactosyl-D-glucosylceramide <=> GM3. N-Acetyl-D-galactosaminyl-(N-acetylneuraminyl)-D-galactosyl-D-glucosylceramide + H2O <=> GM3 + N-Acetyl-D-galactosamine (R04586, EC 3.2.1.52). Catalysed by hexosaminidase: 105034893, 105036046, 105055403, 105057049.
  5-Hydroxyindoleacetaldehyde <=> 5-Hydroxyindoleacetate. 5-Hydroxyindoleacetaldehyde + NAD+ + H2O <=> 5-Hydroxyindoleacetate + H+ + NADH (R04903, EC 1.2.1.3). Catalysed by aldehyde dehydrogenase (NAD+): 105039198, 105039648, 105043499, 105045021, 105050327, 105050328, 105051810, 105057340, 105059357; aldehyde dehydrogenase family 7 member A1: 105042090.
  5-Hydroxykynurenamine <=> 5-Hydroxykynurenine. 5-Hydroxykynurenamine + CO2 <=> 5-Hydroxykynurenine (R04909, EC 4.1.1.28). Catalysed by aromatic-L-amino-acid/L-tryptophan decarboxylase: 105032787, 105043195, 105049782, 105052686, 140855473, 140855474, 140855475, 140855476.
  L-Selenocysteine <=> L-Selenocystathionine. O-Phosphorylhomoserine + L-Selenocysteine <=> L-Selenocystathionine + Orthophosphate (R04944, EC 2.5.1.48). Catalysed by cystathionine gamma-synthase: 105056640, 105058567.
  L-Selenocystathionine <=> Selenohomocysteine. L-Selenocystathionine + H2O <=> Selenohomocysteine + Ammonia + Pyruvate (R04941, EC 4.4.1.13). Catalysed by cysteine-S-conjugate beta-lyase: 105036687.
  Selenohomocysteine <=> L-Selenomethionine. Selenohomocysteine + 5-Methyltetrahydropteroyltri-L-glutamate <=> L-Selenomethionine + Tetrahydropteroyltri-L-glutamate (R09365, EC 2.1.1.14). Catalysed by 5-methyltetrahydropteroyltriglutamate--homocysteine methyltransferase: 105035031, 105035375, 105042372, 105053250, 105054007.
